One subsystem of Brevundimonas-naejangsanensis (paromita98/RECONSTRUCTION-OF-GENOME-SCALE-METABOLIC-MODEL), a genome-scale metabolic model of Brevundimonas naejangsanensis: 5 reactions and 4 genes.

reaction | equation | compartment | EC | gene rule | PMID
hydrogen-carbonate:L-glutamine amido-ligase (ADP-forming, carbamate-phosphorylating) | H2O + 2 ATP + H2CO3 + L-Glutamine → Phosphate + 2 H+ + 2 ADP + Carbamoylphosphate + L-Glutamate | cytosol | 6.3.5.5, 2.7.2.9 | NZ_CP032707_1_1582541_1579290 and NZ_CP032707_1_1585996_1587114 | -
Carbamoyl-phosphate:L-ornithine carbamoyltransferase | Carbamoylphosphate + Ornithine → Phosphate + H+ + Citrulline | cytosol | 2.1.3.3 | - | -
L-Citrulline:L-aspartate ligase (AMP-forming) | ATP + L-Aspartate + Citrulline → PPi + 2 H+ + AMP + L-Argininosuccinate | cytosol | 6.3.4.5 | NZ_CP032707_1_1149518_1148304 | -
2-(Nomega-L-arginino)succinate arginine-lyase (fumarate-forming) | L-Argininosuccinate ⇌ Fumarate + L-Arginine | cytosol | 4.3.2.1 | NZ_CP032707_1_1429315_1427930 | -
rxn07456 | NH3 + 2 ATP + H2CO3 → Phosphate + 2 H+ + 2 ADP + Carbamoylphosphate | cytosol | 6.3.5.5, 2.7.2.9 | NZ_CP032707_1_1582541_1579290 and NZ_CP032707_1_1585996_1587114 | -

Genes: NZ_CP032707_1_1582541_1579290, NZ_CP032707_1_1585996_1587114, NZ_CP032707_1_1429315_1427930, NZ_CP032707_1_1149518_1148304

Subsystem: L-arginine biosynthesis IV (archaebacteria)